Organism: Bacteroides sp. 2_2_4
Category: Metabolite Pathway / Metabolic
Propagated by homology from SMP0002107

## Summary
ADP-L-glycero-β-D-manno-heptose is a precursor for the inner core lipopolysaccharide (LPS), which is the outer membrane of Gram-negative bacteria. LPS is consisted of lipid A, a core oligosaccharide, and an O-specific polysaccharide (O antigen). This biosynthesis pathway starts with catalyzation of D-sedoheptulose 7-phosphate that produced from pentose phosphate pathway to form D-glycero-D-manno-heptose 7-phosphate by lysophospholipid acyltransferase. D-glycero-D-manno-heptose 7-phosphate later undergoes catalyze to form D-glycero-β-D-manno-heptose 1,7-bisphosphate by fused heptose 7-phosphate kinase (also known as heptose 1-phosphate adenyltransferase) that powered by ATP. D-glycero-β-D-manno-heptose 1,7-bisphosphate will go through hydrolysis by D,D-heptose 1,7-bisphosphate phosphatase to form D-glycero-β-D-manno-heptose 1-phosphate and a phosphate. D-glycero-β-D-manno-heptose 1-phosphate will form ADP-D-Glycero-D-manno-heptose and diphosphate, and eventually ADP-D-Glycero-D-manno-heptose will be biotransformed to ADP-L-glycero-β-D-manno-heptose as the end product of this pathway by ADP-L-glycero-D-mannoheptose-6-epimerase.

Pathway: ADP-L-glycero-beta-D-manno-heptose Biosynthesis (SMP0645958)